Transport, ABC system in an organism or community that the file does not name
Subsystem of SRR9220351.asm1 (Gibbons-Lab/2021_microbiome_course_data), a genome-scale metabolic model of an organism or community that the file does not name. It holds 6 reactions and 9 genes.
The model file names no subsystems; reactions are grouped by the subsystem or pathway that their identifiers have in BiGG, VMH, KEGG or MetaCyc, so a group may be only a fragment of its pathway.

1. GABA transport via ABC system  periplasm
   4-Aminobutanoate [periplasm] + ATP [cytosol] + H2O [cytosol] → 4-Aminobutanoate [cytosol] + ADP [cytosol] + H+ [cytosol] + Phosphate [cytosol]
   Genes: k141_25_2

2. D amino valeric acid transport via ABC system  periplasm
   5-Aminopentanoate [periplasm] + ATP [cytosol] + H2O [cytosol] → 5-Aminopentanoate [cytosol] + ADP [cytosol] + H+ [cytosol] + Phosphate [cytosol]
   Genes: k141_108_4 and k141_108_5 and k141_108_6 and k141_108_7

3. L Alaninylglutamate  LalaLglu  transport via ABC system  periplasm
   L-alanine-L-glutamate [periplasm] + ATP [cytosol] + H2O [cytosol] → L-alanine-L-glutamate [cytosol] + ADP [cytosol] + H+ [cytosol] + Phosphate [cytosol]
   Genes: k141_207_34 and k141_207_35 and k141_207_36

4. Phenylacetaldehyde transport via ABC system  periplasm
   ATP [cytosol] + H2O [cytosol] + Phenylacetaldehyde [periplasm] → ADP [cytosol] + H+ [cytosol] + Phenylacetaldehyde [cytosol] + Phosphate [cytosol]
   Genes: k141_33_13

5. Phenyl ethylamine transport via ABC system  periplasm
   ATP [cytosol] + H2O [cytosol] + Phenethylamine [periplasm] → ADP [cytosol] + H+ [cytosol] + Phenethylamine [cytosol] + Phosphate [cytosol]
   Genes: k141_33_13

6. Urea transport via ABC system (periplasm)
   ATP [cytosol] + H2O [cytosol] + Urea [periplasm] → ADP [cytosol] + H+ [cytosol] + Phosphate [cytosol] + Urea [cytosol]
   Genes: k141_108_4 and k141_108_6 and k141_108_7

Genes: k141_25_2, k141_108_4, k141_108_5, k141_108_6, k141_108_7, k141_207_34, k141_207_35, k141_207_36, k141_33_13